Cardiolipin Biosynthesis CL(i-13:0/19:0/i-21:0/22:0) (SMP0328146, PW333835)

Organism: Mus musculus
Category: Metabolite Pathway / Metabolic
Propagated by homology from PW247386

Summary:
Cardiolipin (CL) is an important component of the inner mitochondrial membrane where it constitutes about 20% of the total lipid composition. It is essential for the optimal function of numerous enzymes that are involved in mitochondrial energy metabolism (Wikipedia). Cardiolipin biosynthesis occurs mainly in the mitochondria, but there also exists an alternative synthesis route for CDP-diacylglycerol that takes place in the endoplasmic reticulum. This second route may supplement this pathway. All membrane-localized enzymes are coloured dark green in the image. First, dihydroxyacetone phosphate (or glycerone phosphate) from glycolysis is used by the cytosolic enzyme glycerol-3-phosphate dehydrogenase [NAD(+)] to synthesize sn-glycerol 3-phosphate. Second, the mitochondrial outer membrane enzyme glycerol-3-phosphate acyltransferase esterifies an acyl-group to the sn-1 position of sn-glycerol 3-phosphate to form 1-acyl-sn-glycerol 3-phosphate (lysophosphatidic acid or LPA). Third, the enzyme 1-acyl-sn-glycerol-3-phosphate acyltransferase converts LPA into phosphatidic acid (PA or 1,2-diacyl-sn-glycerol 3-phosphate) by esterifying an acyl-group to the sn-2 position of the glycerol backbone. PA is then transferred to the inner mitochondrial membrane to continue cardiolipin synthesis. Fourth, magnesium-dependent phosphatidate cytidylyltransferase catalyzes the conversion of PA into CDP-diacylglycerol. Fifth, CDP-diacylglycerol--glycerol-3-phosphate 3-phosphatidyltransferase synthesizes phosphatidylglycerophosphate (PGP). Sixth, phosphatidylglycerophosphatase and protein-tyrosine phosphatase dephosphorylates PGP to form phosphatidylglycerol (PG). Last, cardiolipin synthase catalyzes the synthesis of cardiolipin by transferring a phosphatidyl group from a second CDP-diacylglycerol to PG. It requires a divalent metal cation cofactor.

Reactions among these elements:
1. Dihydroxyacetone phosphate + NADH => Glycerol 3-phosphate + NAD; catalyst: Glycerol-3-phosphate dehydrogenase [NAD(+)], cytoplasmic (Gpd1)
2. Isotridecanoyl-CoA + Glycerol 3-phosphate => Coenzyme A + LysoPA(i-13:0/0:0); catalyst: Glycerol-3-phosphate acyltransferase

Proteins:
Glycerol-3-phosphate dehydrogenase [NAD(+)], cytoplasmic (Gpd1, P13707); Glycerol-3-phosphate dehydrogenase [NAD(+)], cytoplasmic (Gpd1, Q5DTS5); 1-Acyl-sn-glycerol-3-phosphate acyltransferase epsilon (Agpat5, Q9D1E8); 1-acyl-sn-glycerol-3-phosphate acyltransferase epsilon (Agpat5, Q8CGN6); Phosphatidate cytidylyltransferase 2 (Cds2, Q99L43); Phosphatidate cytidylyltransferase 2 (Cds2, Q6NSU1); CDP-diacylglycerol--glycerol-3-phosphate 3-phosphatidyltransferase, mitochondrial (Pgs1, Q8BHF7); CDP-diacylglycerol--glycerol-3-phosphate 3-phosphatidyltransferase, mitochondrial (Pgs1, Q8R4R7); Phosphatidylglycerophosphatase and protein-tyrosine phosphatase 1 (Ptpmt1, Q66GT5); Phosphatidylglycerophosphatase and protein-tyrosine phosphatase 1 (Ptpmt1, Q9D622); Glycerol-3-phosphate acyltransferase; Cardiolipin synthase

Genes in the diagram:
Gpam, Crls1

Metabolites:
Coenzyme A; Cytidine monophosphate; Cytidine triphosphate; Dihydroxyacetone phosphate; Glycerol 3-phosphate; Hydrogen Ion; Isotridecanoyl-CoA; LysoPA(i-13:0/0:0); NAD; NADH; Nonadecanoyl-CoA; PG(16:0/16:0); Phosphate; Pyrophosphate; Water

References:
PMID 3027100, PMID 3755721, PMID 3015943, PMID 1721057, PMID 16682971, PMID 16141072